Nicotinate and nicotinamide metabolism in Leuconostoc kimchii IMSNU 11154
Subsystem of KBase model GCF_000092505.1, a genome-scale metabolic model of Leuconostoc kimchii IMSNU 11154. It holds 12 reactions and 8 genes.
The model file names no subsystems; reactions are grouped by the subsystem or pathway that their identifiers have in BiGG, VMH, KEGG or MetaCyc, so a group may be only a fragment of its pathway.

- NAD + NADPH ⇌ NADH + NADP in the cytosol. NADPH:NAD+ oxidoreductase (B-specific) (EC 1.6.1.1, 1.6.1.2, 1.6.1.3), encoded by LKI_RS00005.
- ATP + NAD ⇌ NADP + ADP + H+ in the cytosol. ATP:NAD+ 2'-phosphotransferase (EC 2.7.1.23), encoded by LKI_RS09205.
- Glycerone-phosphate + Iminoaspartate → 2 H2O + Phosphate + Quinolinate in the cytosol. glycerone phosphate:iminosuccinate alkyltransferase (cyclizing) (EC 2.5.1.72), no gene assigned.
- H+ + PRPP + Quinolinate → CO2 + PPi + Nicotinate ribonucleotide in the cytosol. Nicotinate-nucleotide:pyrophosphate phosphoribosyltransferase (carboxylating) (EC 2.4.2.19), no gene assigned.
- H2O + Nicotinate ribonucleotide → Phosphate + Nicotinate D-ribonucleoside in the cytosol. Nicotinate D-ribonucleotide phosphohydrolase (EC 3.1.3.5), encoded by LKI_RS07915.
- ATP + Nicotinate ribonucleotide ⇌ PPi + Deamido-NAD in the cytosol. ATP:nicotinamide-nucleotide adenylyltransferase (EC 2.7.7.1, 2.7.7.18), encoded by LKI_RS05980.
- ATP + NH3 + Deamido-NAD → NAD + PPi + AMP + 2 H+ in the cytosol. deamido-NAD+:ammonia ligase (AMP-forming) (EC 6.3.1.5, 6.3.5.1), encoded by LKI_RS02880.
- PPi + Nicotinate ribonucleotide ⇌ PRPP + Niacin in the cytosol. Nicotinate D-ribonucleotide:diphosphate phosphoribosyltransferase (EC 2.4.2.11), encoded by LKI_RS02875.
- PPi + Nicotinamide ribonucleotide ⇌ PRPP + Nicotinamide in the cytosol. nicotinamide-D-ribonucleotide:diphosphate phospho-alpha-D-ribosyltransferase (EC 2.4.2.12), encoded by LKI_RS09300.
- H2O + Nicotinamide ribonucleotide → Phosphate + N-Ribosylnicotinamide in the cytosol. Nicotinamide ribonucleotide phosphohydrolase (EC 3.1.3.5), encoded by LKI_RS07915.
- ATP + N-Ribosylnicotinamide ⇌ ADP + H+ + Nicotinamide ribonucleotide in the cytosol. ATP:N-ribosylnicotinamide 5'-phosphotransferase (EC 2.7.1.22), encoded by LKI_RS02830.
- ATP + Nicotinamide ribonucleotide ⇌ NAD + PPi in the cytosol. ATP:nicotinamide-nucleotide adenylyltransferase (EC 2.7.7.1, 2.7.7.18), encoded by LKI_RS02830.